AGORA2 Erysipelotrichaceae nov ERR171269: Reactions with no subsystem
Organism: Erysipelotrichaceae nov ERR171269
6 reactions and 7 genes.

reaction | equation | compartment | EC | gene rule | PMID
ATPS4: ATP synthase (four protons for one ATP) | ADP [cytosol] + 4 H+ [extracellular space] + phosphate [cytosol] → ATP [cytosol] + H2O [cytosol] + 3 H+ [cytosol] | several | 3.6.3.14 | unknown gene and ERR171269.contigs.RAST.CDS.3211 and ERR171269.contigs.RAST.CDS.3209 and ERR171269.contigs.RAST.CDS.3210 and unknown genes and ERR171269.contigs.RAST.CDS.3208 and unknown gene and ERR171269.contigs.RAST.CDS.3207 | -
CYTBD: cytochrome oxidase bd (ubiquinol-8: 2 protons) | 2 H+ [cytosol] + 0.5 O2 [cytosol] + Ubiquinol-8 [cytosol] → H2O [cytosol] + 2 H+ [extracellular space] + Ubiquinone-8 [cytosol] | several | 1.10.3.14 | unknown gene and ERR171269.contigs.RAST.CDS.3158 and unknown genes | -
NADH10: NADH dehydrogenase (menaquinone-8 & 0 protons) | H+ + Menaquinone 8 + NADH → Menaquinol 8 + NAD+ | cytosol | 1.6.5.3 | ERR171269.contigs.RAST.CDS.1430 | -
NADH5: NADH dehydrogenase (ubiquinone-8 ) | H+ + NADH + Ubiquinone-8 → NAD+ + Ubiquinol-8 | cytosol | 1.6.5.3 | ERR171269.contigs.RAST.CDS.1430 | -
NADH9: NADH dehydrogenase (demethylmenaquinone-8 & 0 protons) | 2-Demethylmenaquinone 8 + H+ + NADH → 2-Demethylmenaquinol 8 + NAD+ | cytosol | 1.6.5.3 | ERR171269.contigs.RAST.CDS.1430 | -
bio1 | 0.0030965 10-Formyltetrahydrofolate + 0.0030965 2-Demethylmenaquinone 8 + 0.0030965 5-Methyltetrahydrofolate + 0.0030965 acyl carrier protein + 0.025011 Peptidoglycan polymer (n subunits) + 0.0030965 Adenosylcobalamin + 0.42793 L-alanine + 0.0030965 S-Adenosyl-L-methionine + 0.2467 L-arginine + 0.20083 L-asparagine + 0.20083 L-aspartate + 40.1102 ATP + 0.0030965 calcium(2+) + 0.0030965 Chloride + 0.010648 cardiolipin (tetraoctadecanoyl, n-C18:0) + 0.010648 cardiolipin (14-methyl-hexadecanoyl, anteiso-C17) + 0.010648 cardiolipin (15-methyl-hexadecanoyl, iso-C17) + 0.0030965 CoA + 0.0030965 Co2+ + 0.084104 CTP + 0.0030965 Cu2+ + 0.076147 L-cysteine + 0.018131 dATP + 0.013913 dCTP + 0.013913 dGTP + DNA replication + 0.018131 dTTP + 0.0030965 FAD + 0.0030965 Fe2+ + 0.0030965 Fe3+ + 0.21909 L-glutamine + 0.21909 L-glutamate + 0.50987 Glycine + 0.001806 glycerol teichoic acid (n=45), linked, unsubstituted + 0.001806 glycerol teichoic acid (n=45), linked, D-ala substituted + 0.001806 glycerol teichoic acid (n=45), linked, glucose substituted + 0.0030965 Reduced glutathione + 0.13541 GTP + 35.5403 H2O + 0.079264 L-histidine + 0.2418 L-isoleucine + 0.0030965 potassium + 0.37539 L-leucine + 0.28544 L-lysine + 0.1278 L-methionine + 0.0030965 magnesium + 0.0030965 Mn2+ + 0.0030965 Menaquinone 8 + 0.0030965 NAD+ + 0.0030965 NADP+ + 0.010648 phosphatidylethanolamine (dioctadecanoyl, n-C18:0) + 0.010648 Phosphatidylethanolamine (14-methyl-hexadecanoyl, anteiso-C17) + 0.010648 Phosphatidylethanolamine (15-methyl-hexadecanoyl, iso-C17) + 0.010648 Phosphatidylglycerol (dioctadecanoyl, n-C18:0) + 0.010648 Phosphatidylglycerol (14-methyl-hexadecanoyl, anteiso-C17) + 0.010648 Phosphatidylglycerol (15-methyl-hexadecanoyl, iso-C17) + 0.15452 L-phenylalanine + 0.0030965 Protoheme + 0.18435 L-proline + Protein biosynthesis + 0.0030965 Putrescine + 0.0030965 Pyridoxal 5-phosphate + 0.0030965 Ubiquinone-8 + 0.0030965 Riboflavin + RNA transcription + 0.17946 L-serine + 0.0030965 Siroheme + 0.0030965 sulfate + 0.0030965 Spermidine + 0.001885 minor teichoic acid (acetylgalactosamine glucose phosphate, n=30) + 0.0030965 5,6,7,8-Tetrahydrofolate + 0.0030965 Thiamine diphosphate + 0.21107 L-threonine + 0.047202 L-tryptophan + 0.12068 L-tyrosine + 0.025011 Undecaprenyl diphosphate + 0.090832 UTP + 0.35223 L-valine + 0.0030965 Zinc → 0.025011 Peptidoglycan polymer (n-1 subunits) + 40 ADP + 0.0030965 apoprotein + Produced biomass + 0.0030965 Cobinamide + 0.0030965 5,6-Dimethylbenzimidazole + 40 H+ + 39.9969 phosphate + 0.48461 Diphosphate | cytosol | - | - | -

Genes: ERR171269.contigs.RAST.CDS.3211, ERR171269.contigs.RAST.CDS.3209, ERR171269.contigs.RAST.CDS.3210, ERR171269.contigs.RAST.CDS.3208, ERR171269.contigs.RAST.CDS.3207, ERR171269.contigs.RAST.CDS.3158, ERR171269.contigs.RAST.CDS.1430